One subsystem of Model Exported from COBRA Toolbox (hongzhonglu/yeast_GEM_multi_omics_analysis), a genome-scale metabolic model of Saccharomyces cerevisiae S288C: 9 reactions and 10 genes.

1. 2-dehydropantoate 2-reductase
   2-dehydropantoate + H+ + NADPH → (R)-pantoate + NADP(+)  (cytoplasm)
   Genes: PAN5 [YHR063C]

2. pantothenate synthase
   (R)-pantoate + ATP + beta-alanine → (R)-pantothenate + AMP + diphosphate + H+  (cytoplasm)
   Genes: PAN6 [YIL145C]

3. pantothenate kinase
   (R)-pantothenate + ATP → (R)-4'-phosphopantothenic acid + ADP + H+  (cytoplasm)
   Genes: CAB1 [YDR531W]

4. phosphopantothenate-cysteine ligase
   (R)-4'-phosphopantothenic acid + CTP + L-cysteine → CMP + diphosphate + H+ + N-[(R)-4-phosphonopantothenoyl]-L-cysteine  (cytoplasm)
   Genes: CAB2 [YIL083C]

5. phosphopantothenoylcysteine decarboxylase
   H+ + N-[(R)-4-phosphonopantothenoyl]-L-cysteine → carbon dioxide + pantetheine 4'-phosphate  (cytoplasm)
   Genes: CAB3 [YKL088W] and SIS2 [YKR072C] and VHS3 [YOR054C]

6. pantetheine-phosphate adenylyltransferase
   ATP + H+ + pantetheine 4'-phosphate → 3'-dephospho-CoA + diphosphate  (cytoplasm)
   Genes: CAB4 [YGR277C]

7. dephospho-CoA kinase
   3'-dephospho-CoA + ATP → ADP + coenzyme A + H+  (cytoplasm)
   Genes: CAB5 [YDR196C]

8. 3-methyl-2-oxobutanoate hydroxymethyltransferase
   3-methyl-2-oxobutanoate + 5,10-methylenetetrahydrofolate + H2O → 2-dehydropantoate + THF  (cytoplasm)
   Genes: ECM31 [YBR176W]

9. panthetheine-phosphate adenylyltransferase
   ATP + H+ + pantetheine 4'-phosphate → 3'-dephospho-CoA + diphosphate  (cytoplasm)

Subsystem: Pantothenate and coa biosynthesis